Path2Models BMID000000142410: Biosynthesis of unsaturated fatty acids
Organism: Corynebacterium glutamicum (strain ATCC 13032 / K051)
8 reactions and 7 genes.
The model assigns no subsystems; reactions are grouped by the KEGG pathway of their KEGG reaction, so a group may be only a fragment of its pathway. Arrows are two-way because the pipeline did not curate directions.

1. R07763, EC 1.1.1.100
   H(+) + 3-Oxostearoyl-[acp] + NADPH <-> 3-Hydroxyoctadecanoyl-[acp] + NADP(+)  (intracellular)
   Genes: WA5_0281 or WA5_0689 or WA5_0802 or WA5_2409
   KEGG R07763

2. R07764, EC 4.2.1.134
   H2O + (2E)-Octadecenoyl-[acp] <-> 3-Hydroxyoctadecanoyl-[acp]  (intracellular)
   Genes: WA5_0802 or WA5_2409
   KEGG R07764

3. R07759, EC 1.1.1.-, 1.1.1.211, 1.1.1.330
   H(+) + 3-oxooctadecanoyl-CoA(4-) + NADPH <-> 3-hydroxyoctadecanoyl-CoA(4-) + NADP(+)  (intracellular)
   Genes: WA5_0281 or WA5_0689
   KEGG R07759

4. R07762, EC 2.3.1.179, 2.3.1.199, 2.3.1.41
   CO(2) + 3-Oxostearoyl-[acp] + holo-[acyl-carrier protein] <-> carboxyacetyl-[acyl-carrier protein] + palmitoyl-[acyl-carrier protein]  (intracellular)
   Genes: WA5_0802 or WA5_2409
   KEGG R07762

5. R07765, EC 1.3.1.93
   H(+) + NADH(2-) + (2E)-Octadecenoyl-[acp] <-> Octadecanoyl-[acyl-carrier protein] + NAD(+)  (intracellular)
   Genes: WA5_0802 or WA5_2409
   KEGG R07765

6. Stearoyl-CoA hydrolase, EC 3.1.2.2, 3.1.2.20
   H2O + stearoyl-CoA(4-) <-> H(+) + CoA + stearate  (intracellular)
   Genes: WA5_1600
   KEGG R08174

7. Oleoyl-CoA hydrolase, EC 3.1.2.-, 3.1.2.2, 3.1.2.20
   H2O + oleoyl-CoA(4-) <-> H(+) + CoA + oleate  (intracellular)
   Genes: WA5_1600
   KEGG R08176

8. Palmitoyl-CoA hydrolase, EC 3.1.2.2, 3.1.2.22
   H2O + palmitoyl-CoA <-> H(+) + palmitate + CoA  (intracellular)
   Genes: WA5_1600 or WA5_0388 or WA5_2216
   KEGG R01274